One subsystem of AGORA2 Prevotella micans DSM 21469 JCM 16134, a genome-scale metabolic model of Prevotella micans DSM 21469 JCM 16134, version 2.01: 41 reactions and 20 genes.
Reactions are grouped by the subsystem they have in other AGORA2 strains.

- 2,3-cyclic UMP(1-) + Water -> 3-UMP(2-) + proton in the cytoplasm. 2,3-Cyclic UMP 3-nucleotidohydrolase (EC 3.1.4.16), encoded by JCM16134_RS02125.
- 2,3-Cyclic CMP + Water -> 3-cmp + proton in the cytoplasm. 2,3-Cyclic CMP 3-nucleotidohydrolase (EC 3.1.4.16), encoded by JCM16134_RS02125.
- 2,3-Cyclic AMP + Water -> 3-AMP(2-) + proton in the cytoplasm. 2,3-Cyclic AMP 3-nucleotidohydrolase (EC 3.1.4.16), encoded by JCM16134_RS02125.
- 2,3-Cyclic GMP + Water -> 3-GMP + proton in the cytoplasm. 2,3-Cyclic GMP 3-nucleotidohydrolase (EC 3.1.4.16), encoded by JCM16134_RS02125.
- AMP + ATP <-> 2 ADP in the cytoplasm. Adenylate Kinase (EC 2.7.4.3), encoded by JCM16134_RS05395.
- ATP -> 3,5-cyclic AMP(1-) + Diphosphate in the cytoplasm. Adenylate Cyclase (EC 4.6.1.1), encoded by JCM16134_RS07095 or JCM16134_RS07265 or JCM16134_RS07265 or JCM16134_RS07095.
- L-aspartate + GTP + IMP -> N6-(1,2-Dicarboxyethyl)-AMP + GDP + 2 proton + hydrogenphosphate in the cytoplasm. Adenylosuccinate Synthase (EC 6.3.4.4), encoded by JCM16134_RS00800.
- Water + adenosine 3,5-bismonophosphate(4-) -> AMP + hydrogenphosphate in the cytoplasm. 3, 5-Bisphosphate Nucleotidase (EC 3.1.3.7, 3.1.3.97), no gene assigned.
- ATP + Ammonium + UTP -> ADP + CTP + 2 proton + hydrogenphosphate in the cytoplasm. CTP Synthase (NH3) (EC 6.3.4.2), encoded by JCM16134_RS03380.
- CTP + Reduced thioredoxin -> dCTP + Water + Oxidized thioredoxin in the cytoplasm. ribonucleoside-triphosphate reductase (CTP) (EC 1.17.4.2), no gene assigned.
- dCTP + UMP <-> dCDP + UDP in the cytoplasm. UMP Kinase (dCTP), no gene assigned.
- ATP + dCMP <-> ADP + dCDP in the cytoplasm. Cytidylate Kinase (dCMP) (EC 2.7.4.13, 2.7.4.14, 2.7.4.25), encoded by JCM16134_RS01090.
- ATP + Cytidine -> ADP + CMP + proton in the cytoplasm. ATPcytidine 5-Phosphotransferase (EC 2.7.1.213, 2.7.1.48), encoded by JCM16134_RS07905.
- Cytidine + GTP -> CMP + GDP + proton in the cytoplasm. cytidine kinase (GTP) (EC 2.7.1.213, 2.7.1.48), encoded by JCM16134_RS07905.
- Cytidine + ITP(3-) -> CMP + proton + IDP(3-) in the cytoplasm. ITPcytidine 5-phosphotransferase (EC 2.7.4.14), encoded by JCM16134_RS01090.
- Cytidine + UTP -> CMP + proton + UDP in the cytoplasm. UTPcytidine 5-phosphotransferase (EC 2.7.1.48), encoded by JCM16134_RS07905.
- ATP + CMP <-> ADP + CDP in the cytoplasm. Cytidylate Kinase (CMP) (EC 2.7.4.14, 2.7.4.25), encoded by JCM16134_RS01090.
- Deoxyuridine + hydrogenphosphate <-> 2-Deoxy-D-ribose 1-phosphate + uracil in the cytoplasm. Deoxyuridine Phosphorylase (EC 2.4.2.1, 2.4.2.2, 2.4.2.3, 2.4.2.4), encoded by JCM16134_RS01165 or JCM16134_RS05160.
- Water + IMP + Nicotinamide adenine dinucleotide -> proton + Nicotinamide adenine dinucleotide - reduced + Xanthosine 5-phosphate in the cytoplasm. IMP Dehydrogenase (EC 1.1.1.205), encoded by JCM16134_RS02565.
- ATP + L-glutamine + Water + Xanthosine 5-phosphate -> AMP + L-glutamate + GMP + 2 proton + Diphosphate in the cytoplasm. GMP Synthase (EC 6.3.5.2), encoded by JCM16134_RS02365.
- ATP + GMP <-> ADP + GDP in the cytoplasm. Guanylate Kinase (GMP:ATP) (EC 2.7.4.8), encoded by JCM16134_RS02190.
- dATP + GMP <-> dADP + GDP in the cytoplasm. guanylate kinase (GMPdATP) (EC 2.7.4.8), encoded by JCM16134_RS02190.
- dATP + UMP <-> dADP + UDP in the cytoplasm. UMP Kinase (dATP), no gene assigned.
- ATP + dAMP(2-) <-> ADP + dADP in the cytoplasm. ATP:AMP Phosphotransferase Ec:2.7.4.11, encoded by JCM16134_RS05395.
- GMP + Water -> Guanosine + hydrogenphosphate in the cytoplasm. 5-Nucleotidase (GMP) (EC 3.1.3.5), encoded by JCM16134_RS02125 or JCM16134_RS08325 or JCM16134_RS08135 or JCM16134_RS08320.
- Water + Xanthosine 5-phosphate -> hydrogenphosphate + xanthosine in the cytoplasm. 5-Nucleotidase (XMP) (EC 3.1.3.5), encoded by JCM16134_RS08325 or JCM16134_RS02125 or JCM16134_RS08135 or JCM16134_RS08320.
- hydrogenphosphate + xanthosine <-> alpha-D-Ribose 1-phosphate + Xanthine in the cytoplasm. Purine-Nucleoside Phosphorylase (Xanthosine) (EC 2.4.2.-, 2.4.2.1), encoded by JCM16134_RS05160 or JCM16134_RS01165.
- Adenosine + hydrogenphosphate <-> Adenine + alpha-D-Ribose 1-phosphate in the cytoplasm. Purine-Nucleoside Phosphorylase (Adenosine) (EC 2.4.2.1), encoded by JCM16134_RS05160 or JCM16134_RS01165.
- AMP + Water -> Adenosine + hydrogenphosphate in the cytoplasm. 5-Nucleotidase (AMP) (EC 3.1.3.5), encoded by JCM16134_RS02125 or JCM16134_RS08325 or JCM16134_RS08135 or JCM16134_RS08320.
- dGTP + Water -> Deoxyguanosine + triphosphate(5-) in the cytoplasm. Nucleoside triphosphate tripolyhydrolase (EC 3.1.5.1), encoded by JCM16134_RS06950.
- ATP + Deoxyguanosine -> ADP + dGMP + proton in the cytoplasm. ATP:Deoxyguanosine 5-Phosphotransferase (EC 2.7.1.113), encoded by (JCM16134_RS03875 or JCM16134_RS03870) and (JCM16134_RS03870 or JCM16134_RS03875).
- ATP + dGMP <-> ADP + dGDP in the cytoplasm. Deoxyguanylate Kinase (dGMP:ATP) (EC 2.7.4.12, 2.7.4.13, 2.7.4.8), encoded by JCM16134_RS02190.
- dGTP + UMP <-> dGDP + UDP in the cytoplasm. UMP Kinase (dGTP), no gene assigned.
- dGMP + Water -> Deoxyguanosine + hydrogenphosphate in the cytoplasm. 5-Nucleotidase (dGMP) (EC 3.1.3.5, 3.1.3.89), encoded by JCM16134_RS08320 or JCM16134_RS08135 or JCM16134_RS02125 or JCM16134_RS08325.
- AMP + triphosphate(5-) <-> ADP + Diphosphate in the cytoplasm. adenylate kinase (Inorganic triphosphate) (EC 2.7.4.3), encoded by JCM16134_RS05395.
- dUMP + 5,10-Methylenetetrahydrofolate -> 7,8-Dihydrofolate + dTMP in the cytoplasm. Thymidylate Synthase (EC 2.1.1.45), encoded by JCM16134_RS03810.
- ATP + dTMP -> ADP + dTDP in the cytoplasm. DTMP Kinase (EC 2.7.4.12, 2.7.4.13, 2.7.4.9), no gene assigned.
- dUMP + Flavin adenine dinucleotide reduced + 5,10-Methylenetetrahydrofolate -> dTMP + Flavin adenine dinucleotide oxidized + 5,6,7,8-Tetrahydrofolate in the cytoplasm. thymidylate synthase  (Flavin-dependent, NAD) (EC 2.1.1.148), no gene assigned.
- GTP + UMP <-> GDP + UDP in the cytoplasm. UMP Kinase (GTP), no gene assigned.
- ATP + 2-deoxyadenosine -> ADP + dAMP(2-) + proton in the cytoplasm. Deoxyadenosine Kinase (EC 2.7.1.145, 2.7.1.74, 2.7.1.76), encoded by (JCM16134_RS03870 or JCM16134_RS03875) and (JCM16134_RS03870 or JCM16134_RS03875).
- dAMP(2-) + Water -> 2-deoxyadenosine + hydrogenphosphate in the cytoplasm. 5-Nucleotidase (dAMP) (EC 3.1.3.5, 3.1.3.89), encoded by JCM16134_RS08320 or JCM16134_RS08135 or JCM16134_RS02125 or JCM16134_RS08325.

Subsystem: Nucleotide interconversion